One subsystem of ecModel (SysBioChalmers/EnzymeConstrained_humanModels), a genome-scale metabolic model of Homo sapiens: 706 reactions and 7 genes (part 2 of 4).

- 0.0095785 prot_O60488 [extracellular] + pmet_HMR_0271_REV [cytosol] → (13Z)-octadecenoyl-CoA [cytosol] + AMP [cytosol] + PPi [cytosol]. (reversible) (No1), encoded by ACSL4.
- (13Z)-octadecenoyl-CoA + AMP + PPi → pmet_HMR_0255_REV in the cytosol. (reversible) (arm), encoded by ACSL4 or ACSL3 or SLC27A2 or ACSL1 or ACSL5.
- 0.00023148 prot_O60488 [extracellular] + pmet_HMR_0255_REV [cytosol] → (13Z)-octadecenoic acid [cytosol] + ATP [cytosol] + CoA [cytosol]. (reversible) (No1), encoded by ACSL4.
- 0.00023148 prot_O95573 [extracellular] + pmet_HMR_0255_REV [cytosol] → (13Z)-octadecenoic acid [cytosol] + ATP [cytosol] + CoA [cytosol]. (reversible) (No2), encoded by ACSL3.
- 0.00023148 prot_O14975 [extracellular] + pmet_HMR_0255_REV [cytosol] → (13Z)-octadecenoic acid [cytosol] + ATP [cytosol] + CoA [cytosol]. (reversible) (No3), encoded by SLC27A2.
- 0.00023148 prot_P33121 [extracellular] + pmet_HMR_0255_REV [cytosol] → (13Z)-octadecenoic acid [cytosol] + ATP [cytosol] + CoA [cytosol]. (reversible) (No4), encoded by ACSL1.
- 0.00023148 prot_Q9ULC5 [extracellular] + pmet_HMR_0255_REV [cytosol] → (13Z)-octadecenoic acid [cytosol] + ATP [cytosol] + CoA [cytosol]. (reversible) (No5), encoded by ACSL5.
- 0.0095785 prot_O95573 [extracellular] + pmet_HMR_0271_REV [cytosol] → (13Z)-octadecenoyl-CoA [cytosol] + AMP [cytosol] + PPi [cytosol]. (reversible) (No2), encoded by ACSL3.
- 0.0095785 prot_O14975 [extracellular] + pmet_HMR_0271_REV [cytosol] → (13Z)-octadecenoyl-CoA [cytosol] + AMP [cytosol] + PPi [cytosol]. (reversible) (No3), encoded by SLC27A2.
- 0.0095785 prot_P33121 [extracellular] + pmet_HMR_0271_REV [cytosol] → (13Z)-octadecenoyl-CoA [cytosol] + AMP [cytosol] + PPi [cytosol]. (reversible) (No4), encoded by ACSL1.
- 0.0095785 prot_Q9ULC5 [extracellular] + pmet_HMR_0271_REV [cytosol] → (13Z)-octadecenoyl-CoA [cytosol] + AMP [cytosol] + PPi [cytosol]. (reversible) (No5), encoded by ACSL5.
- 0.00023148 prot_O95573 [extracellular] + pmet_HMR_0271 [cytosol] → (7Z)-octadecenoic acid [cytosol] + ATP [cytosol] + CoA [cytosol]. (No2), encoded by ACSL3.
- 0.00023148 prot_O14975 [extracellular] + pmet_HMR_0271 [cytosol] → (7Z)-octadecenoic acid [cytosol] + ATP [cytosol] + CoA [cytosol]. (No3), encoded by SLC27A2.
- 0.00023148 prot_P33121 [extracellular] + pmet_HMR_0271 [cytosol] → (7Z)-octadecenoic acid [cytosol] + ATP [cytosol] + CoA [cytosol]. (No4), encoded by ACSL1.
- 0.00023148 prot_Q9ULC5 [extracellular] + pmet_HMR_0271 [cytosol] → (7Z)-octadecenoic acid [cytosol] + ATP [cytosol] + CoA [cytosol]. (No5), encoded by ACSL5.
- 0.0095785 prot_O95573 [extracellular] + pmet_HMR_0255 [cytosol] → (13Z)-octadecenoyl-CoA [cytosol] + AMP [cytosol] + PPi [cytosol]. (No2), encoded by ACSL3.
- 0.0095785 prot_O14975 [extracellular] + pmet_HMR_0255 [cytosol] → (13Z)-octadecenoyl-CoA [cytosol] + AMP [cytosol] + PPi [cytosol]. (No3), encoded by SLC27A2.
- 0.0095785 prot_P33121 [extracellular] + pmet_HMR_0255 [cytosol] → (13Z)-octadecenoyl-CoA [cytosol] + AMP [cytosol] + PPi [cytosol]. (No4), encoded by ACSL1.
- 0.0095785 prot_Q9ULC5 [extracellular] + pmet_HMR_0255 [cytosol] → (13Z)-octadecenoyl-CoA [cytosol] + AMP [cytosol] + PPi [cytosol]. (No5), encoded by ACSL5.
- AMP + cis-vaccenoyl-CoA + PPi → pmet_HMR_0259 in the cytosol. (arm), encoded by ACSL4 or ACSL3 or SLC27A2 or ACSL1 or ACSL5.
- 0.00023148 prot_O60488 [extracellular] + pmet_HMR_0259 [cytosol] → ATP [cytosol] + cis-vaccenic acid [cytosol] + CoA [cytosol]. (No1), encoded by ACSL4.
- ATP + cis-vaccenic acid + CoA → pmet_HMR_0259_REV in the cytosol. (reversible) (arm), encoded by ACSL4 or ACSL3 or SLC27A2 or ACSL1 or ACSL5.
- 0.0095785 prot_O60488 [extracellular] + pmet_HMR_0259_REV [cytosol] → AMP [cytosol] + cis-vaccenoyl-CoA [cytosol] + PPi [cytosol]. (reversible) (No1), encoded by ACSL4.
- 0.0095785 prot_O95573 [extracellular] + pmet_HMR_0259_REV [cytosol] → AMP [cytosol] + cis-vaccenoyl-CoA [cytosol] + PPi [cytosol]. (reversible) (No2), encoded by ACSL3.
- 0.0095785 prot_O14975 [extracellular] + pmet_HMR_0259_REV [cytosol] → AMP [cytosol] + cis-vaccenoyl-CoA [cytosol] + PPi [cytosol]. (reversible) (No3), encoded by SLC27A2.
- 0.0095785 prot_P33121 [extracellular] + pmet_HMR_0259_REV [cytosol] → AMP [cytosol] + cis-vaccenoyl-CoA [cytosol] + PPi [cytosol]. (reversible) (No4), encoded by ACSL1.
- 0.0095785 prot_Q9ULC5 [extracellular] + pmet_HMR_0259_REV [cytosol] → AMP [cytosol] + cis-vaccenoyl-CoA [cytosol] + PPi [cytosol]. (reversible) (No5), encoded by ACSL5.
- 0.00023148 prot_O95573 [extracellular] + pmet_HMR_0259 [cytosol] → ATP [cytosol] + cis-vaccenic acid [cytosol] + CoA [cytosol]. (No2), encoded by ACSL3.
- 0.00023148 prot_O14975 [extracellular] + pmet_HMR_0259 [cytosol] → ATP [cytosol] + cis-vaccenic acid [cytosol] + CoA [cytosol]. (No3), encoded by SLC27A2.
- 0.00023148 prot_P33121 [extracellular] + pmet_HMR_0259 [cytosol] → ATP [cytosol] + cis-vaccenic acid [cytosol] + CoA [cytosol]. (No4), encoded by ACSL1.
- 0.00023148 prot_Q9ULC5 [extracellular] + pmet_HMR_0259 [cytosol] → ATP [cytosol] + cis-vaccenic acid [cytosol] + CoA [cytosol]. (No5), encoded by ACSL5.
- (9E)-octadecenoyl-CoA + AMP + PPi → pmet_HMR_0267 in the cytosol. (arm), encoded by ACSL4 or ACSL3 or SLC27A2 or ACSL1 or ACSL5.
- 0.00023148 prot_O60488 [extracellular] + pmet_HMR_0267 [cytosol] → ATP [cytosol] + CoA [cytosol] + elaidate [cytosol]. (No1), encoded by ACSL4.
- ATP + CoA + elaidate → pmet_HMR_0267_REV in the cytosol. (reversible) (arm), encoded by ACSL4 or ACSL3 or SLC27A2 or ACSL1 or ACSL5.
- 0.0095785 prot_O60488 [extracellular] + pmet_HMR_0267_REV [cytosol] → (9E)-octadecenoyl-CoA [cytosol] + AMP [cytosol] + PPi [cytosol]. (reversible) (No1), encoded by ACSL4.
- 0.0095785 prot_O95573 [extracellular] + pmet_HMR_0267_REV [cytosol] → (9E)-octadecenoyl-CoA [cytosol] + AMP [cytosol] + PPi [cytosol]. (reversible) (No2), encoded by ACSL3.
- 0.0095785 prot_O14975 [extracellular] + pmet_HMR_0267_REV [cytosol] → (9E)-octadecenoyl-CoA [cytosol] + AMP [cytosol] + PPi [cytosol]. (reversible) (No3), encoded by SLC27A2.
- 0.0095785 prot_P33121 [extracellular] + pmet_HMR_0267_REV [cytosol] → (9E)-octadecenoyl-CoA [cytosol] + AMP [cytosol] + PPi [cytosol]. (reversible) (No4), encoded by ACSL1.
- 0.0095785 prot_Q9ULC5 [extracellular] + pmet_HMR_0267_REV [cytosol] → (9E)-octadecenoyl-CoA [cytosol] + AMP [cytosol] + PPi [cytosol]. (reversible) (No5), encoded by ACSL5.
- 0.00023148 prot_O95573 [extracellular] + pmet_HMR_0267 [cytosol] → ATP [cytosol] + CoA [cytosol] + elaidate [cytosol]. (No2), encoded by ACSL3.
- 0.00023148 prot_O14975 [extracellular] + pmet_HMR_0267 [cytosol] → ATP [cytosol] + CoA [cytosol] + elaidate [cytosol]. (No3), encoded by SLC27A2.
- 0.00023148 prot_P33121 [extracellular] + pmet_HMR_0267 [cytosol] → ATP [cytosol] + CoA [cytosol] + elaidate [cytosol]. (No4), encoded by ACSL1.
- 0.00023148 prot_Q9ULC5 [extracellular] + pmet_HMR_0267 [cytosol] → ATP [cytosol] + CoA [cytosol] + elaidate [cytosol]. (No5), encoded by ACSL5.
- (6Z,9Z)-octadecadienoic acid + ATP + CoA → pmet_HMR_0275 in the cytosol. (arm), encoded by ACSL4 or ACSL3 or SLC27A2 or ACSL1 or ACSL5.
- 0.0095785 prot_O60488 [extracellular] + pmet_HMR_0275 [cytosol] → (6Z,9Z)-octadecadienoyl-CoA [cytosol] + AMP [cytosol] + PPi [cytosol]. (No1), encoded by ACSL4.
- (6Z,9Z)-octadecadienoyl-CoA + AMP + PPi → pmet_HMR_0275_REV in the cytosol. (reversible) (arm), encoded by ACSL4 or ACSL3 or SLC27A2 or ACSL1 or ACSL5.
- 0.00023148 prot_O60488 [extracellular] + pmet_HMR_0275_REV [cytosol] → (6Z,9Z)-octadecadienoic acid [cytosol] + ATP [cytosol] + CoA [cytosol]. (reversible) (No1), encoded by ACSL4.
- 0.00023148 prot_O95573 [extracellular] + pmet_HMR_0275_REV [cytosol] → (6Z,9Z)-octadecadienoic acid [cytosol] + ATP [cytosol] + CoA [cytosol]. (reversible) (No2), encoded by ACSL3.
- 0.00023148 prot_O14975 [extracellular] + pmet_HMR_0275_REV [cytosol] → (6Z,9Z)-octadecadienoic acid [cytosol] + ATP [cytosol] + CoA [cytosol]. (reversible) (No3), encoded by SLC27A2.
- 0.00023148 prot_P33121 [extracellular] + pmet_HMR_0275_REV [cytosol] → (6Z,9Z)-octadecadienoic acid [cytosol] + ATP [cytosol] + CoA [cytosol]. (reversible) (No4), encoded by ACSL1.
- 0.00023148 prot_Q9ULC5 [extracellular] + pmet_HMR_0275_REV [cytosol] → (6Z,9Z)-octadecadienoic acid [cytosol] + ATP [cytosol] + CoA [cytosol]. (reversible) (No5), encoded by ACSL5.
- 0.0095785 prot_O95573 [extracellular] + pmet_HMR_0275 [cytosol] → (6Z,9Z)-octadecadienoyl-CoA [cytosol] + AMP [cytosol] + PPi [cytosol]. (No2), encoded by ACSL3.
- 0.0095785 prot_O14975 [extracellular] + pmet_HMR_0275 [cytosol] → (6Z,9Z)-octadecadienoyl-CoA [cytosol] + AMP [cytosol] + PPi [cytosol]. (No3), encoded by SLC27A2.
- 0.0095785 prot_P33121 [extracellular] + pmet_HMR_0275 [cytosol] → (6Z,9Z)-octadecadienoyl-CoA [cytosol] + AMP [cytosol] + PPi [cytosol]. (No4), encoded by ACSL1.
- 0.0095785 prot_Q9ULC5 [extracellular] + pmet_HMR_0275 [cytosol] → (6Z,9Z)-octadecadienoyl-CoA [cytosol] + AMP [cytosol] + PPi [cytosol]. (No5), encoded by ACSL5.
- AMP + nonadecanoyl-CoA + PPi → pmet_HMR_0279 in the cytosol. (arm), encoded by ACSL4 or ACSL3 or SLC27A2 or ACSL1 or ACSL5.
- 0.00023148 prot_O60488 [extracellular] + pmet_HMR_0279 [cytosol] → ATP [cytosol] + CoA [cytosol] + nonadecylic acid [cytosol]. (No1), encoded by ACSL4.
- ATP + CoA + nonadecylic acid → pmet_HMR_0279_REV in the cytosol. (reversible) (arm), encoded by ACSL4 or ACSL3 or SLC27A2 or ACSL1 or ACSL5.
- 0.0095785 prot_O60488 [extracellular] + pmet_HMR_0279_REV [cytosol] → AMP [cytosol] + nonadecanoyl-CoA [cytosol] + PPi [cytosol]. (reversible) (No1), encoded by ACSL4.
- 0.0095785 prot_O95573 [extracellular] + pmet_HMR_0279_REV [cytosol] → AMP [cytosol] + nonadecanoyl-CoA [cytosol] + PPi [cytosol]. (reversible) (No2), encoded by ACSL3.
- 0.0095785 prot_O14975 [extracellular] + pmet_HMR_0279_REV [cytosol] → AMP [cytosol] + nonadecanoyl-CoA [cytosol] + PPi [cytosol]. (reversible) (No3), encoded by SLC27A2.
- 0.0095785 prot_P33121 [extracellular] + pmet_HMR_0279_REV [cytosol] → AMP [cytosol] + nonadecanoyl-CoA [cytosol] + PPi [cytosol]. (reversible) (No4), encoded by ACSL1.
- 0.0095785 prot_Q9ULC5 [extracellular] + pmet_HMR_0279_REV [cytosol] → AMP [cytosol] + nonadecanoyl-CoA [cytosol] + PPi [cytosol]. (reversible) (No5), encoded by ACSL5.
- 0.00023148 prot_O95573 [extracellular] + pmet_HMR_0279 [cytosol] → ATP [cytosol] + CoA [cytosol] + nonadecylic acid [cytosol]. (No2), encoded by ACSL3.
- 0.00023148 prot_O14975 [extracellular] + pmet_HMR_0279 [cytosol] → ATP [cytosol] + CoA [cytosol] + nonadecylic acid [cytosol]. (No3), encoded by SLC27A2.
- 0.00023148 prot_P33121 [extracellular] + pmet_HMR_0279 [cytosol] → ATP [cytosol] + CoA [cytosol] + nonadecylic acid [cytosol]. (No4), encoded by ACSL1.
- 0.00023148 prot_Q9ULC5 [extracellular] + pmet_HMR_0279 [cytosol] → ATP [cytosol] + CoA [cytosol] + nonadecylic acid [cytosol]. (No5), encoded by ACSL5.
- AMP + eicosanoyl-CoA + PPi → pmet_HMR_0283 in the cytosol. (arm), encoded by ACSL4 or ACSL3 or SLC27A2 or ACSL1 or ACSL5.
- 0.00023148 prot_O60488 [extracellular] + pmet_HMR_0283 [cytosol] → ATP [cytosol] + CoA [cytosol] + eicosanoate [cytosol]. (No1), encoded by ACSL4.
- ATP + CoA + eicosanoate → pmet_HMR_0283_REV in the cytosol. (reversible) (arm), encoded by ACSL4 or ACSL3 or SLC27A2 or ACSL1 or ACSL5.
- 0.0095785 prot_O60488 [extracellular] + pmet_HMR_0283_REV [cytosol] → AMP [cytosol] + eicosanoyl-CoA [cytosol] + PPi [cytosol]. (reversible) (No1), encoded by ACSL4.
- 0.0095785 prot_O95573 [extracellular] + pmet_HMR_0283_REV [cytosol] → AMP [cytosol] + eicosanoyl-CoA [cytosol] + PPi [cytosol]. (reversible) (No2), encoded by ACSL3.
- 0.0095785 prot_O14975 [extracellular] + pmet_HMR_0283_REV [cytosol] → AMP [cytosol] + eicosanoyl-CoA [cytosol] + PPi [cytosol]. (reversible) (No3), encoded by SLC27A2.
- 0.0095785 prot_P33121 [extracellular] + pmet_HMR_0283_REV [cytosol] → AMP [cytosol] + eicosanoyl-CoA [cytosol] + PPi [cytosol]. (reversible) (No4), encoded by ACSL1.
- 0.0095785 prot_Q9ULC5 [extracellular] + pmet_HMR_0283_REV [cytosol] → AMP [cytosol] + eicosanoyl-CoA [cytosol] + PPi [cytosol]. (reversible) (No5), encoded by ACSL5.
- 0.00023148 prot_O95573 [extracellular] + pmet_HMR_0283 [cytosol] → ATP [cytosol] + CoA [cytosol] + eicosanoate [cytosol]. (No2), encoded by ACSL3.
- 0.00023148 prot_O14975 [extracellular] + pmet_HMR_0283 [cytosol] → ATP [cytosol] + CoA [cytosol] + eicosanoate [cytosol]. (No3), encoded by SLC27A2.
- 0.00023148 prot_P33121 [extracellular] + pmet_HMR_0283 [cytosol] → ATP [cytosol] + CoA [cytosol] + eicosanoate [cytosol]. (No4), encoded by ACSL1.
- 0.00023148 prot_Q9ULC5 [extracellular] + pmet_HMR_0283 [cytosol] → ATP [cytosol] + CoA [cytosol] + eicosanoate [cytosol]. (No5), encoded by ACSL5.
- (13Z)-eicosenoic acid + ATP + CoA → pmet_HMR_0289 in the cytosol. (arm), encoded by ACSL4 or ACSL3 or SLC27A2 or ACSL1 or ACSL5.
- 0.0095785 prot_O60488 [extracellular] + pmet_HMR_0289 [cytosol] → (13Z)-eicosenoyl-CoA [cytosol] + AMP [cytosol] + PPi [cytosol]. (No1), encoded by ACSL4.
- (13Z)-eicosenoyl-CoA + AMP + PPi → pmet_HMR_0289_REV in the cytosol. (reversible) (arm), encoded by ACSL4 or ACSL3 or SLC27A2 or ACSL1 or ACSL5.
- 0.00023148 prot_O60488 [extracellular] + pmet_HMR_0289_REV [cytosol] → (13Z)-eicosenoic acid [cytosol] + ATP [cytosol] + CoA [cytosol]. (reversible) (No1), encoded by ACSL4.
- 0.00023148 prot_O95573 [extracellular] + pmet_HMR_0289_REV [cytosol] → (13Z)-eicosenoic acid [cytosol] + ATP [cytosol] + CoA [cytosol]. (reversible) (No2), encoded by ACSL3.
- 0.00023148 prot_O14975 [extracellular] + pmet_HMR_0289_REV [cytosol] → (13Z)-eicosenoic acid [cytosol] + ATP [cytosol] + CoA [cytosol]. (reversible) (No3), encoded by SLC27A2.
- 0.00023148 prot_P33121 [extracellular] + pmet_HMR_0289_REV [cytosol] → (13Z)-eicosenoic acid [cytosol] + ATP [cytosol] + CoA [cytosol]. (reversible) (No4), encoded by ACSL1.
- 0.00023148 prot_Q9ULC5 [extracellular] + pmet_HMR_0289_REV [cytosol] → (13Z)-eicosenoic acid [cytosol] + ATP [cytosol] + CoA [cytosol]. (reversible) (No5), encoded by ACSL5.
- 0.0095785 prot_O95573 [extracellular] + pmet_HMR_0289 [cytosol] → (13Z)-eicosenoyl-CoA [cytosol] + AMP [cytosol] + PPi [cytosol]. (No2), encoded by ACSL3.
- 0.0095785 prot_O14975 [extracellular] + pmet_HMR_0289 [cytosol] → (13Z)-eicosenoyl-CoA [cytosol] + AMP [cytosol] + PPi [cytosol]. (No3), encoded by SLC27A2.
- 0.0095785 prot_P33121 [extracellular] + pmet_HMR_0289 [cytosol] → (13Z)-eicosenoyl-CoA [cytosol] + AMP [cytosol] + PPi [cytosol]. (No4), encoded by ACSL1.
- 0.0095785 prot_Q9ULC5 [extracellular] + pmet_HMR_0289 [cytosol] → (13Z)-eicosenoyl-CoA [cytosol] + AMP [cytosol] + PPi [cytosol]. (No5), encoded by ACSL5.
- (11Z)-eicosenoyl-CoA + AMP + PPi → pmet_HMR_0293 in the cytosol. (arm), encoded by ACSL4 or ACSL3 or SLC27A2 or ACSL1 or ACSL5.
- 0.00023148 prot_O60488 [extracellular] + pmet_HMR_0293 [cytosol] → ATP [cytosol] + cis-gondoic acid [cytosol] + CoA [cytosol]. (No1), encoded by ACSL4.
- ATP + cis-gondoic acid + CoA → pmet_HMR_0293_REV in the cytosol. (reversible) (arm), encoded by ACSL4 or ACSL3 or SLC27A2 or ACSL1 or ACSL5.
- 0.0095785 prot_O60488 [extracellular] + pmet_HMR_0293_REV [cytosol] → (11Z)-eicosenoyl-CoA [cytosol] + AMP [cytosol] + PPi [cytosol]. (reversible) (No1), encoded by ACSL4.
- 0.0095785 prot_O95573 [extracellular] + pmet_HMR_0293_REV [cytosol] → (11Z)-eicosenoyl-CoA [cytosol] + AMP [cytosol] + PPi [cytosol]. (reversible) (No2), encoded by ACSL3.
- 0.0095785 prot_O14975 [extracellular] + pmet_HMR_0293_REV [cytosol] → (11Z)-eicosenoyl-CoA [cytosol] + AMP [cytosol] + PPi [cytosol]. (reversible) (No3), encoded by SLC27A2.
- 0.0095785 prot_P33121 [extracellular] + pmet_HMR_0293_REV [cytosol] → (11Z)-eicosenoyl-CoA [cytosol] + AMP [cytosol] + PPi [cytosol]. (reversible) (No4), encoded by ACSL1.
- 0.0095785 prot_Q9ULC5 [extracellular] + pmet_HMR_0293_REV [cytosol] → (11Z)-eicosenoyl-CoA [cytosol] + AMP [cytosol] + PPi [cytosol]. (reversible) (No5), encoded by ACSL5.
- 0.00023148 prot_O95573 [extracellular] + pmet_HMR_0293 [cytosol] → ATP [cytosol] + cis-gondoic acid [cytosol] + CoA [cytosol]. (No2), encoded by ACSL3.
- 0.00023148 prot_O14975 [extracellular] + pmet_HMR_0293 [cytosol] → ATP [cytosol] + cis-gondoic acid [cytosol] + CoA [cytosol]. (No3), encoded by SLC27A2.
- 0.00023148 prot_P33121 [extracellular] + pmet_HMR_0293 [cytosol] → ATP [cytosol] + cis-gondoic acid [cytosol] + CoA [cytosol]. (No4), encoded by ACSL1.
- 0.00023148 prot_Q9ULC5 [extracellular] + pmet_HMR_0293 [cytosol] → ATP [cytosol] + cis-gondoic acid [cytosol] + CoA [cytosol]. (No5), encoded by ACSL5.
- 9-eicosenoic acid + ATP + CoA → pmet_HMR_0297 in the cytosol. (arm), encoded by ACSL4 or ACSL3 or SLC27A2 or ACSL1 or ACSL5.
- 0.0095785 prot_O60488 [extracellular] + pmet_HMR_0297 [cytosol] → 9-eicosenoyl-CoA [cytosol] + AMP [cytosol] + PPi [cytosol]. (No1), encoded by ACSL4.
- 9-eicosenoyl-CoA + AMP + PPi → pmet_HMR_0297_REV in the cytosol. (reversible) (arm), encoded by ACSL4 or ACSL3 or SLC27A2 or ACSL1 or ACSL5.
- 0.00023148 prot_O60488 [extracellular] + pmet_HMR_0297_REV [cytosol] → 9-eicosenoic acid [cytosol] + ATP [cytosol] + CoA [cytosol]. (reversible) (No1), encoded by ACSL4.
- 0.00023148 prot_O95573 [extracellular] + pmet_HMR_0297_REV [cytosol] → 9-eicosenoic acid [cytosol] + ATP [cytosol] + CoA [cytosol]. (reversible) (No2), encoded by ACSL3.
- 0.00023148 prot_O14975 [extracellular] + pmet_HMR_0297_REV [cytosol] → 9-eicosenoic acid [cytosol] + ATP [cytosol] + CoA [cytosol]. (reversible) (No3), encoded by SLC27A2.
- 0.00023148 prot_P33121 [extracellular] + pmet_HMR_0297_REV [cytosol] → 9-eicosenoic acid [cytosol] + ATP [cytosol] + CoA [cytosol]. (reversible) (No4), encoded by ACSL1.
- 0.00023148 prot_Q9ULC5 [extracellular] + pmet_HMR_0297_REV [cytosol] → 9-eicosenoic acid [cytosol] + ATP [cytosol] + CoA [cytosol]. (reversible) (No5), encoded by ACSL5.
- 0.0095785 prot_O95573 [extracellular] + pmet_HMR_0297 [cytosol] → 9-eicosenoyl-CoA [cytosol] + AMP [cytosol] + PPi [cytosol]. (No2), encoded by ACSL3.
- 0.0095785 prot_O14975 [extracellular] + pmet_HMR_0297 [cytosol] → 9-eicosenoyl-CoA [cytosol] + AMP [cytosol] + PPi [cytosol]. (No3), encoded by SLC27A2.
- 0.0095785 prot_P33121 [extracellular] + pmet_HMR_0297 [cytosol] → 9-eicosenoyl-CoA [cytosol] + AMP [cytosol] + PPi [cytosol]. (No4), encoded by ACSL1.
- 0.0095785 prot_Q9ULC5 [extracellular] + pmet_HMR_0297 [cytosol] → 9-eicosenoyl-CoA [cytosol] + AMP [cytosol] + PPi [cytosol]. (No5), encoded by ACSL5.
- (8Z,11Z)-eicosadienoyl-CoA + AMP + PPi → pmet_HMR_0301 in the cytosol. (arm), encoded by ACSL4 or ACSL3 or SLC27A2 or ACSL1 or ACSL5.
- 0.00023148 prot_O60488 [extracellular] + pmet_HMR_0301 [cytosol] → 8,11-eicosadienoic acid [cytosol] + ATP [cytosol] + CoA [cytosol]. (No1), encoded by ACSL4.
- 8,11-eicosadienoic acid + ATP + CoA → pmet_HMR_0301_REV in the cytosol. (reversible) (arm), encoded by ACSL4 or ACSL3 or SLC27A2 or ACSL1 or ACSL5.
- 0.0095785 prot_O60488 [extracellular] + pmet_HMR_0301_REV [cytosol] → (8Z,11Z)-eicosadienoyl-CoA [cytosol] + AMP [cytosol] + PPi [cytosol]. (reversible) (No1), encoded by ACSL4.
- 0.0095785 prot_O95573 [extracellular] + pmet_HMR_0301_REV [cytosol] → (8Z,11Z)-eicosadienoyl-CoA [cytosol] + AMP [cytosol] + PPi [cytosol]. (reversible) (No2), encoded by ACSL3.
- 0.0095785 prot_O14975 [extracellular] + pmet_HMR_0301_REV [cytosol] → (8Z,11Z)-eicosadienoyl-CoA [cytosol] + AMP [cytosol] + PPi [cytosol]. (reversible) (No3), encoded by SLC27A2.
- 0.0095785 prot_P33121 [extracellular] + pmet_HMR_0301_REV [cytosol] → (8Z,11Z)-eicosadienoyl-CoA [cytosol] + AMP [cytosol] + PPi [cytosol]. (reversible) (No4), encoded by ACSL1.
- 0.0095785 prot_Q9ULC5 [extracellular] + pmet_HMR_0301_REV [cytosol] → (8Z,11Z)-eicosadienoyl-CoA [cytosol] + AMP [cytosol] + PPi [cytosol]. (reversible) (No5), encoded by ACSL5.
- 0.00023148 prot_O95573 [extracellular] + pmet_HMR_0301 [cytosol] → 8,11-eicosadienoic acid [cytosol] + ATP [cytosol] + CoA [cytosol]. (No2), encoded by ACSL3.
- 0.00023148 prot_O14975 [extracellular] + pmet_HMR_0301 [cytosol] → 8,11-eicosadienoic acid [cytosol] + ATP [cytosol] + CoA [cytosol]. (No3), encoded by SLC27A2.
- 0.00023148 prot_P33121 [extracellular] + pmet_HMR_0301 [cytosol] → 8,11-eicosadienoic acid [cytosol] + ATP [cytosol] + CoA [cytosol]. (No4), encoded by ACSL1.
- 0.00023148 prot_Q9ULC5 [extracellular] + pmet_HMR_0301 [cytosol] → 8,11-eicosadienoic acid [cytosol] + ATP [cytosol] + CoA [cytosol]. (No5), encoded by ACSL5.
- (5Z,8Z,11Z)-eicosatrienoyl-CoA + AMP + H+ + PPi → pmet_HMR_0305 in the cytosol. (arm), encoded by ACSL4 or ACSL3 or SLC27A2 or ACSL1 or ACSL5.
- 0.00023148 prot_O60488 [extracellular] + pmet_HMR_0305 [cytosol] → ATP [cytosol] + CoA [cytosol] + mead acid [cytosol]. (No1), encoded by ACSL4.
- ATP + CoA + mead acid → pmet_HMR_0305_REV in the cytosol. (reversible) (arm), encoded by ACSL4 or ACSL3 or SLC27A2 or ACSL1 or ACSL5.
- 0.0095785 prot_O60488 [extracellular] + pmet_HMR_0305_REV [cytosol] → (5Z,8Z,11Z)-eicosatrienoyl-CoA [cytosol] + AMP [cytosol] + H+ [cytosol] + PPi [cytosol]. (reversible) (No1), encoded by ACSL4.
- 0.0095785 prot_O95573 [extracellular] + pmet_HMR_0305_REV [cytosol] → (5Z,8Z,11Z)-eicosatrienoyl-CoA [cytosol] + AMP [cytosol] + H+ [cytosol] + PPi [cytosol]. (reversible) (No2), encoded by ACSL3.
- 0.0095785 prot_O14975 [extracellular] + pmet_HMR_0305_REV [cytosol] → (5Z,8Z,11Z)-eicosatrienoyl-CoA [cytosol] + AMP [cytosol] + H+ [cytosol] + PPi [cytosol]. (reversible) (No3), encoded by SLC27A2.
- 0.0095785 prot_P33121 [extracellular] + pmet_HMR_0305_REV [cytosol] → (5Z,8Z,11Z)-eicosatrienoyl-CoA [cytosol] + AMP [cytosol] + H+ [cytosol] + PPi [cytosol]. (reversible) (No4), encoded by ACSL1.
- 0.0095785 prot_Q9ULC5 [extracellular] + pmet_HMR_0305_REV [cytosol] → (5Z,8Z,11Z)-eicosatrienoyl-CoA [cytosol] + AMP [cytosol] + H+ [cytosol] + PPi [cytosol]. (reversible) (No5), encoded by ACSL5.
- 0.00023148 prot_O95573 [extracellular] + pmet_HMR_0305 [cytosol] → ATP [cytosol] + CoA [cytosol] + mead acid [cytosol]. (No2), encoded by ACSL3.
- 0.00023148 prot_O14975 [extracellular] + pmet_HMR_0305 [cytosol] → ATP [cytosol] + CoA [cytosol] + mead acid [cytosol]. (No3), encoded by SLC27A2.
- 0.00023148 prot_P33121 [extracellular] + pmet_HMR_0305 [cytosol] → ATP [cytosol] + CoA [cytosol] + mead acid [cytosol]. (No4), encoded by ACSL1.
- 0.00023148 prot_Q9ULC5 [extracellular] + pmet_HMR_0305 [cytosol] → ATP [cytosol] + CoA [cytosol] + mead acid [cytosol]. (No5), encoded by ACSL5.
- AMP + heneicosanoyl-CoA + PPi → pmet_HMR_0309 in the cytosol. (arm), encoded by ACSL4 or ACSL3 or SLC27A2 or ACSL1 or ACSL5.
- 0.00023148 prot_O60488 [extracellular] + pmet_HMR_0309 [cytosol] → ATP [cytosol] + CoA [cytosol] + henicosanoic acid [cytosol]. (No1), encoded by ACSL4.
- ATP + CoA + henicosanoic acid → pmet_HMR_0309_REV in the cytosol. (reversible) (arm), encoded by ACSL4 or ACSL3 or SLC27A2 or ACSL1 or ACSL5.
- 0.0095785 prot_O60488 [extracellular] + pmet_HMR_0309_REV [cytosol] → AMP [cytosol] + heneicosanoyl-CoA [cytosol] + PPi [cytosol]. (reversible) (No1), encoded by ACSL4.
- 0.0095785 prot_O95573 [extracellular] + pmet_HMR_0309_REV [cytosol] → AMP [cytosol] + heneicosanoyl-CoA [cytosol] + PPi [cytosol]. (reversible) (No2), encoded by ACSL3.
- 0.0095785 prot_O14975 [extracellular] + pmet_HMR_0309_REV [cytosol] → AMP [cytosol] + heneicosanoyl-CoA [cytosol] + PPi [cytosol]. (reversible) (No3), encoded by SLC27A2.
- 0.0095785 prot_P33121 [extracellular] + pmet_HMR_0309_REV [cytosol] → AMP [cytosol] + heneicosanoyl-CoA [cytosol] + PPi [cytosol]. (reversible) (No4), encoded by ACSL1.
- 0.0095785 prot_Q9ULC5 [extracellular] + pmet_HMR_0309_REV [cytosol] → AMP [cytosol] + heneicosanoyl-CoA [cytosol] + PPi [cytosol]. (reversible) (No5), encoded by ACSL5.
- 0.00023148 prot_O95573 [extracellular] + pmet_HMR_0309 [cytosol] → ATP [cytosol] + CoA [cytosol] + henicosanoic acid [cytosol]. (No2), encoded by ACSL3.
- 0.00023148 prot_O14975 [extracellular] + pmet_HMR_0309 [cytosol] → ATP [cytosol] + CoA [cytosol] + henicosanoic acid [cytosol]. (No3), encoded by SLC27A2.
- 0.00023148 prot_P33121 [extracellular] + pmet_HMR_0309 [cytosol] → ATP [cytosol] + CoA [cytosol] + henicosanoic acid [cytosol]. (No4), encoded by ACSL1.
- 0.00023148 prot_Q9ULC5 [extracellular] + pmet_HMR_0309 [cytosol] → ATP [cytosol] + CoA [cytosol] + henicosanoic acid [cytosol]. (No5), encoded by ACSL5.
- AMP + docosanoyl-CoA + PPi → pmet_HMR_0313 in the cytosol. (arm), encoded by ACSL4 or ACSL3 or SLC27A2 or ACSL1 or ACSL5.
- 0.00023148 prot_O60488 [extracellular] + pmet_HMR_0313 [cytosol] → ATP [cytosol] + behenic acid [cytosol] + CoA [cytosol]. (No1), encoded by ACSL4.
- ATP + behenic acid + CoA → pmet_HMR_0313_REV in the cytosol. (reversible) (arm), encoded by ACSL4 or ACSL3 or SLC27A2 or ACSL1 or ACSL5.
- 0.0095785 prot_O60488 [extracellular] + pmet_HMR_0313_REV [cytosol] → AMP [cytosol] + docosanoyl-CoA [cytosol] + PPi [cytosol]. (reversible) (No1), encoded by ACSL4.
- 0.0095785 prot_O95573 [extracellular] + pmet_HMR_0313_REV [cytosol] → AMP [cytosol] + docosanoyl-CoA [cytosol] + PPi [cytosol]. (reversible) (No2), encoded by ACSL3.
- 0.0095785 prot_O14975 [extracellular] + pmet_HMR_0313_REV [cytosol] → AMP [cytosol] + docosanoyl-CoA [cytosol] + PPi [cytosol]. (reversible) (No3), encoded by SLC27A2.
- 0.0095785 prot_P33121 [extracellular] + pmet_HMR_0313_REV [cytosol] → AMP [cytosol] + docosanoyl-CoA [cytosol] + PPi [cytosol]. (reversible) (No4), encoded by ACSL1.
- 0.0095785 prot_Q9ULC5 [extracellular] + pmet_HMR_0313_REV [cytosol] → AMP [cytosol] + docosanoyl-CoA [cytosol] + PPi [cytosol]. (reversible) (No5), encoded by ACSL5.
- 0.00023148 prot_O95573 [extracellular] + pmet_HMR_0313 [cytosol] → ATP [cytosol] + behenic acid [cytosol] + CoA [cytosol]. (No2), encoded by ACSL3.
- 0.00023148 prot_O14975 [extracellular] + pmet_HMR_0313 [cytosol] → ATP [cytosol] + behenic acid [cytosol] + CoA [cytosol]. (No3), encoded by SLC27A2.
- 0.00023148 prot_P33121 [extracellular] + pmet_HMR_0313 [cytosol] → ATP [cytosol] + behenic acid [cytosol] + CoA [cytosol]. (No4), encoded by ACSL1.
- 0.00023148 prot_Q9ULC5 [extracellular] + pmet_HMR_0313 [cytosol] → ATP [cytosol] + behenic acid [cytosol] + CoA [cytosol]. (No5), encoded by ACSL5.
- (13Z)-docosenoyl-CoA + AMP + PPi → pmet_HMR_0319 in the cytosol. (arm), encoded by ACSL4 or ACSL3 or SLC27A2 or ACSL1 or ACSL5.
- 0.00023148 prot_O60488 [extracellular] + pmet_HMR_0319 [cytosol] → ATP [cytosol] + cis-erucic acid [cytosol] + CoA [cytosol]. (No1), encoded by ACSL4.
- ATP + cis-erucic acid + CoA → pmet_HMR_0319_REV in the cytosol. (reversible) (arm), encoded by ACSL4 or ACSL3 or SLC27A2 or ACSL1 or ACSL5.
- 0.0095785 prot_O60488 [extracellular] + pmet_HMR_0319_REV [cytosol] → (13Z)-docosenoyl-CoA [cytosol] + AMP [cytosol] + PPi [cytosol]. (reversible) (No1), encoded by ACSL4.
- 0.0095785 prot_O95573 [extracellular] + pmet_HMR_0319_REV [cytosol] → (13Z)-docosenoyl-CoA [cytosol] + AMP [cytosol] + PPi [cytosol]. (reversible) (No2), encoded by ACSL3.
- 0.0095785 prot_O14975 [extracellular] + pmet_HMR_0319_REV [cytosol] → (13Z)-docosenoyl-CoA [cytosol] + AMP [cytosol] + PPi [cytosol]. (reversible) (No3), encoded by SLC27A2.
- 0.0095785 prot_P33121 [extracellular] + pmet_HMR_0319_REV [cytosol] → (13Z)-docosenoyl-CoA [cytosol] + AMP [cytosol] + PPi [cytosol]. (reversible) (No4), encoded by ACSL1.
- 0.0095785 prot_Q9ULC5 [extracellular] + pmet_HMR_0319_REV [cytosol] → (13Z)-docosenoyl-CoA [cytosol] + AMP [cytosol] + PPi [cytosol]. (reversible) (No5), encoded by ACSL5.
- 0.00023148 prot_O95573 [extracellular] + pmet_HMR_0319 [cytosol] → ATP [cytosol] + cis-erucic acid [cytosol] + CoA [cytosol]. (No2), encoded by ACSL3.
- 0.00023148 prot_O14975 [extracellular] + pmet_HMR_0319 [cytosol] → ATP [cytosol] + cis-erucic acid [cytosol] + CoA [cytosol]. (No3), encoded by SLC27A2.
- 0.00023148 prot_P33121 [extracellular] + pmet_HMR_0319 [cytosol] → ATP [cytosol] + cis-erucic acid [cytosol] + CoA [cytosol]. (No4), encoded by ACSL1.
- 0.00023148 prot_Q9ULC5 [extracellular] + pmet_HMR_0319 [cytosol] → ATP [cytosol] + cis-erucic acid [cytosol] + CoA [cytosol]. (No5), encoded by ACSL5.
- (11Z)-docosenoyl-CoA + AMP + PPi → pmet_HMR_0323 in the cytosol. (arm), encoded by ACSL4 or ACSL3 or SLC27A2 or ACSL1 or ACSL5.
- 0.00023148 prot_O60488 [extracellular] + pmet_HMR_0323 [cytosol] → ATP [cytosol] + cis-cetoleic acid [cytosol] + CoA [cytosol]. (No1), encoded by ACSL4.
- ATP + cis-cetoleic acid + CoA → pmet_HMR_0323_REV in the cytosol. (reversible) (arm), encoded by ACSL4 or ACSL3 or SLC27A2 or ACSL1 or ACSL5.
- 0.0095785 prot_O60488 [extracellular] + pmet_HMR_0323_REV [cytosol] → (11Z)-docosenoyl-CoA [cytosol] + AMP [cytosol] + PPi [cytosol]. (reversible) (No1), encoded by ACSL4.

Subsystem: Fatty acid activation (cytosolic)